Pathway: Microbial metabolism in diverse environments - Thiomicrorhabdus immobilis
KEGG pathway tib01120
Organism: Thiomicrorhabdus immobilis (Prokaryotes > Bacteria > other Gammaproteobacteria > Thiomicrorhabdus)
The steps and any description are KEGG's general ones. This genome's genes are matched to them by orthology.
Class: Pathway map

## Ectoine biosynthesis, aspartate => ectoine (module M00033, complete in this genome)
(1) L-Aspartate <=> 4-Phospho-L-aspartate. ATP + L-Aspartate <=> ADP + 4-Phospho-L-aspartate (R00480, EC 2.7.2.4). Catalysed by aspartate kinase: THMIRHAM_02750, lysC (THMIRHAM_07080).
(2) 4-Phospho-L-aspartate <=> L-Aspartate 4-semialdehyde. L-Aspartate 4-semialdehyde + Orthophosphate + NADP+ <=> 4-Phospho-L-aspartate + NADPH + H+ (R02291, EC 1.2.1.11). Catalysed by aspartate-semialdehyde dehydrogenase: asd (THMIRHAM_15190).
(3) L-Aspartate 4-semialdehyde <=> L-2,4-Diaminobutanoate. L-Glutamate + L-Aspartate 4-semialdehyde <=> 2-Oxoglutarate + L-2,4-Diaminobutanoate (R06977, EC 2.6.1.76). Catalysed by diaminobutyrate-2-oxoglutarate transaminase: ectB (THMIRHAM_02730).
(4) L-2,4-Diaminobutanoate <=> N(gamma)-Acetyldiaminobutyrate. L-2,4-Diaminobutanoate + Acetyl-CoA <=> N(gamma)-Acetyldiaminobutyrate + CoA (R06978, EC 2.3.1.178). Catalysed by L-2,4-diaminobutyric acid acetyltransferase: ectA (THMIRHAM_02720).
(5) N(gamma)-Acetyldiaminobutyrate <=> Ectoine. N(gamma)-Acetyldiaminobutyrate <=> H2O + Ectoine (R06979, EC 4.2.1.108). Catalysed by L-ectoine synthase: ectC (THMIRHAM_02740).

## Reductive pentose phosphate cycle (Calvin cycle) (module M00165, partly present)
(1) CO2 + D-Ribulose 1,5-bisphosphate <=> 3-Phospho-D-glycerate. D-Ribulose 1,5-bisphosphate + CO2 + H2O <=> 2 3-Phospho-D-glycerate (R00024, EC 4.1.1.39). Catalysed by ribulose-bisphosphate carboxylase large chain: cbbL_1 (THMIRHAM_02990), cbbM (THMIRHAM_03020), cbbL_2 (THMIRHAM_21650); ribulose-bisphosphate carboxylase small chain: rbcS_1 (THMIRHAM_02980), rbcS_2 (THMIRHAM_21640).
(2) 3-Phospho-D-glycerate <=> 3-Phospho-D-glyceroyl phosphate. ATP + 3-Phospho-D-glycerate <=> ADP + 3-Phospho-D-glyceroyl phosphate (R01512, EC 2.7.2.3). Catalysed by phosphoglycerate kinase: pgk (THMIRHAM_02880).
(3) 3-Phospho-D-glyceroyl phosphate <=> D-Glyceraldehyde 3-phosphate. D-Glyceraldehyde 3-phosphate + Orthophosphate + NAD+ <=> 3-Phospho-D-glyceroyl phosphate + NADH + H+ (R01061, EC 1.2.1.12). Catalysed by glyceraldehyde 3-phosphate dehydrogenase (phosphorylating): THMIRHAM_02870.
(4) D-Glyceraldehyde 3-phosphate <=> Glycerone phosphate (R01015, EC 5.3.1.1). Catalysed by triosephosphate isomerase (TIM): tpiA (THMIRHAM_15040).
(5) D-Glyceraldehyde 3-phosphate + Glycerone phosphate <=> D-Fructose 1,6-bisphosphate. D-Fructose 1,6-bisphosphate <=> Glycerone phosphate + D-Glyceraldehyde 3-phosphate (R01068, EC 4.1.2.13). Catalysed by fructose-bisphosphate aldolase, class II: fba (THMIRHAM_02900).
(6) D-Fructose 1,6-bisphosphate <=> D-Fructose 6-phosphate. D-Fructose 1,6-bisphosphate + H2O <=> D-Fructose 6-phosphate + Orthophosphate (R00762, EC 3.1.3.11). Catalysed by fructose-1,6-bisphosphatase I: fbp (THMIRHAM_07260).
(7) D-Fructose 6-phosphate + D-Glyceraldehyde 3-phosphate <=> D-Erythrose 4-phosphate + D-Xylulose 5-phosphate (R01067, EC 2.2.1.1). Catalysed by transketolase: tkt1 (THMIRHAM_02860).
(8) D-Erythrose 4-phosphate + Glycerone phosphate <=> Sedoheptulose 1,7-bisphosphate. Sedoheptulose 1,7-bisphosphate <=> Glycerone phosphate + D-Erythrose 4-phosphate (R01829, EC 4.1.2.13). Catalysed by fructose-bisphosphate aldolase, class II: fba.
(9) From the product of step 7: D-Erythrose 4-phosphate + D-Fructose 6-phosphate <=> Sedoheptulose 7-phosphate + D-Glyceraldehyde 3-phosphate. Reaction R08575. No gene is listed for this step.
(10) From the product of step 8: Sedoheptulose 1,7-bisphosphate <=> Sedoheptulose 7-phosphate. Reaction R01845. No gene is listed for this step.
(11) Sedoheptulose 7-phosphate + D-Glyceraldehyde 3-phosphate <=> D-Ribose 5-phosphate + D-Xylulose 5-phosphate (R01641, EC 2.2.1.1). Catalysed by transketolase: tkt1.
(12) D-Ribose 5-phosphate <=> D-Ribulose 5-phosphate (R01056, EC 5.3.1.6). Catalysed by ribose 5-phosphate isomerase A: rpiA (THMIRHAM_14690).
(13) From the product of step 11: D-Xylulose 5-phosphate <=> D-Ribulose 5-phosphate. D-Ribulose 5-phosphate <=> D-Xylulose 5-phosphate (R01529, EC 5.1.3.1). Catalysed by ribulose-phosphate 3-epimerase: rpe (THMIRHAM_03170).
(14) D-Ribulose 5-phosphate <=> D-Ribulose 1,5-bisphosphate. ATP + D-Ribulose 5-phosphate <=> ADP + D-Ribulose 1,5-bisphosphate (R01523, EC 2.7.1.19). Catalysed by phosphoribulokinase: prk (THMIRHAM_00070).

## Pentose phosphate pathway (Pentose phosphate cycle) (module M00004, partly present)
(1) beta-D-Glucose 6-phosphate <=> D-Glucono-1,5-lactone 6-phosphate. beta-D-Glucose 6-phosphate + NADP+ <=> D-Glucono-1,5-lactone 6-phosphate + NADPH + H+ (R02736, EC 1.1.1.363, 1.1.1.49). Catalysed by glucose-6-phosphate 1-dehydrogenase: zwf (THMIRHAM_21780). Alternatively: beta-D-Glucose 6-phosphate + NAD+ <=> D-Glucono-1,5-lactone 6-phosphate + NADH + H+ (R10907, EC 1.1.1.363). Catalysed by glucose-6-phosphate 1-dehydrogenase: zwf.
(2) D-Glucono-1,5-lactone 6-phosphate <=> 6-Phospho-D-gluconate. Reaction R02035. No gene is listed for this step.
(3) 6-Phospho-D-gluconate <=> D-Ribulose 5-phosphate. 6-Phospho-D-gluconate + NADP+ <=> D-Ribulose 5-phosphate + CO2 + NADPH + H+ (R01528, EC 1.1.1.44). Catalysed by 6-phosphogluconate dehydrogenase: THMIRHAM_21790. Alternatively: 6-Phospho-D-gluconate + NAD+ <=> D-Ribulose 5-phosphate + CO2 + NADH + H+ (R10221, EC 1.1.1.343). Catalysed by 6-phosphogluconate dehydrogenase: THMIRHAM_21790.
(4) D-Ribulose 5-phosphate <=> D-Xylulose 5-phosphate. Reaction R01529 (rpe), as in step 13 of module M00165.
(5) From the product of step 3: D-Ribulose 5-phosphate <=> D-Ribose 5-phosphate. Reaction R01056 (rpiA), as in step 12 of module M00165.
(6) D-Ribose 5-phosphate + D-Xylulose 5-phosphate <=> Sedoheptulose 7-phosphate + D-Glyceraldehyde 3-phosphate. Reaction R01641 (tkt1), as in step 11 of module M00165.
(7) Sedoheptulose 7-phosphate + D-Glyceraldehyde 3-phosphate <=> D-Erythrose 4-phosphate + D-Fructose 6-phosphate. Reaction R08575. No gene is listed for this step.
(8) D-Erythrose 4-phosphate + D-Xylulose 5-phosphate <=> D-Fructose 6-phosphate + D-Glyceraldehyde 3-phosphate. Reaction R01067 (tkt1), as in step 7 of module M00165.
(9) D-Fructose 6-phosphate <=> alpha-D-Glucose 6-phosphate. alpha-D-Glucose 6-phosphate <=> D-Fructose 6-phosphate (R13199, EC 5.3.1.9). Catalysed by glucose-6-phosphate isomerase: pgi (THMIRHAM_05070).
(10) alpha-D-Glucose 6-phosphate <=> beta-D-Glucose 6-phosphate (R02739, EC 5.1.3.15, 5.3.1.9). Catalysed by glucose-6-phosphate 1-epimerase: THMIRHAM_21970; glucose-6-phosphate isomerase: pgi.

## Reductive citrate cycle (Arnon-Buchanan cycle) (module M00173, partly present)
(1) Acetyl-CoA <=> Pyruvate. Reaction R01196 or R10866. No gene is listed for this step.
(2) Pyruvate <=> Phosphoenolpyruvate. ATP + Pyruvate + H2O <=> AMP + Phosphoenolpyruvate + Orthophosphate (R00199, EC 2.7.9.2). Catalysed by pyruvate, water dikinase: ppsA (THMIRHAM_16720).
(3) Phosphoenolpyruvate <=> Oxaloacetate. Orthophosphate + Oxaloacetate <=> H2O + Phosphoenolpyruvate + CO2 (R00345, EC 4.1.1.31). Catalysed by phosphoenolpyruvate carboxylase: ppc (THMIRHAM_07240).
(4) Oxaloacetate <=> (S)-Malate. Reaction R00342. No gene is listed for this step.
(5) (S)-Malate <=> Fumarate. (S)-Malate <=> Fumarate + H2O (R01082, EC 4.2.1.2). Catalysed by fumarate hydratase, class II: fumC-2 (THMIRHAM_09220).
(6) Fumarate <=> Succinate. Quinone + Succinate <=> Hydroquinone + Fumarate (R02164, EC 1.3.5.1). Catalysed by succinate dehydrogenase flavoprotein subunit: sdhA (THMIRHAM_10550); succinate dehydrogenase iron-sulfur subunit: sdhB (THMIRHAM_10540).
(7) Succinate <=> Succinyl-CoA. ATP + Succinate + CoA <=> ADP + Orthophosphate + Succinyl-CoA (R00405, EC 6.2.1.5). Catalysed by succinyl-CoA synthetase alpha subunit: sucD (THMIRHAM_13340); succinyl-CoA synthetase beta subunit: sucC (THMIRHAM_13350).
(8) Succinyl-CoA <=> 2-Oxoglutarate. Reaction R01197. No gene is listed for this step.
(9) 2-Oxoglutarate <=> Isocitrate. Isocitrate + NADP+ <=> 2-Oxoglutarate + CO2 + NADPH + H+ (R00267, EC 1.1.1.42). Catalysed by isocitrate dehydrogenase: icd (THMIRHAM_10270).
(10) Isocitrate <=> cis-Aconitate. Isocitrate <=> cis-Aconitate + H2O (R01900, EC 4.2.1.3). Catalysed by aconitate hydratase 2 / 2-methylisocitrate dehydratase: acnB (THMIRHAM_10820).
(11) cis-Aconitate <=> Citrate. Citrate <=> cis-Aconitate + H2O (R01325, EC 4.2.1.3). Catalysed by aconitate hydratase 2 / 2-methylisocitrate dehydratase: acnB.
(12) Citrate <=> (3S)-Citryl-CoA. Reaction R01322. No gene is listed for this step.
(13) (3S)-Citryl-CoA <=> Oxaloacetate + Acetyl-CoA. Reaction R00354. No gene is listed for this step.

## Further reactions
Acetyl-CoA <=> Malonyl-CoA. ATP + Acetyl-CoA + HCO3- <=> ADP + Orthophosphate + Malonyl-CoA (R00742, EC 6.4.1.2). Catalysed by acetyl-CoA carboxylase, biotin carboxylase subunit: THMIRHAM_17760; acetyl-CoA carboxylase carboxyl transferase subunit alpha: accA (THMIRHAM_12050); acetyl-CoA carboxylase carboxyl transferase subunit beta: accD (THMIRHAM_15140); acetyl-CoA carboxylase biotin carboxyl carrier protein: accB (THMIRHAM_17750).
4-Hydroxy-2-oxopentanoate <=> Pyruvate + Acetaldehyde. Acetaldehyde + Pyruvate <=> 4-Hydroxy-2-oxopentanoate (R00750, EC 4.1.3.39). Catalysed by 4-hydroxy 2-oxovalerate aldolase: THMIRHAM_17290.
Oxaloacetate + Acetyl-CoA <=> Citrate. Citrate + CoA <=> Acetyl-CoA + H2O + Oxaloacetate (R00351, EC 2.3.3.1, 2.3.3.5). Catalysed by citrate synthase: THMIRHAM_04120.
Isocitrate <=> Oxalosuccinate. Isocitrate + NADP+ <=> Oxalosuccinate + NADPH + H+ (R01899, EC 1.1.1.42). Catalysed by isocitrate dehydrogenase: icd.
Oxalosuccinate <=> 2-Oxoglutarate. Oxalosuccinate <=> 2-Oxoglutarate + CO2 (R00268, EC 1.1.1.42). Catalysed by isocitrate dehydrogenase: icd.
2-Oxoglutarate <=> L-Glutamate. L-Glutamate + NADP+ + H2O <=> 2-Oxoglutarate + Ammonia + NADPH + H+ (R00248, EC 1.4.1.13, 1.4.1.4). Catalysed by glutamate dehydrogenase (NADP+): THMIRHAM_08660; glutamate synthase (NADPH) large chain: gltB (THMIRHAM_20200); glutamate synthase (NADPH) small chain: gltD (THMIRHAM_20210).
5-Oxopentanoate <=> Glutarate. 5-Oxopentanoate + NAD+ + H2O <=> Glutarate + NADH + H+ (R02401, EC 1.2.1.20). Catalysed by succinate-semialdehyde dehydrogenase / glutarate-semialdehyde dehydrogenase: THMIRHAM_19460.
Glycine <=> L-Serine. 5,10-Methylenetetrahydrofolate + Glycine + H2O <=> Tetrahydrofolate + L-Serine (R00945, EC 2.1.2.1). Catalysed by glycine hydroxymethyltransferase: glyA1 (THMIRHAM_14060).
L-Serine <=> Hydroxypyruvate. L-Serine + Glyoxylate <=> Hydroxypyruvate + Glycine (R00588, EC 2.6.1.45). Catalysed by alanine-glyoxylate transaminase / serine-glyoxylate transaminase / serine-pyruvate transaminase: agxT (THMIRHAM_00720).
D-Glycerate <=> 2-Phospho-D-glycerate. D-Glycerate + ATP <=> 2-Phospho-D-glycerate + ADP (R08572, EC 2.7.1.165). Catalysed by glycerate 2-kinase: glxK (THMIRHAM_02690).
2-Phospho-D-glycerate <=> Phosphoenolpyruvate. 2-Phospho-D-glycerate <=> Phosphoenolpyruvate + H2O (R00658, EC 4.2.1.11). Catalysed by enolase 1/2/3: eno (THMIRHAM_12010).
Acetate <=> Acetyl-CoA. ATP + Acetate + CoA <=> AMP + Diphosphate + Acetyl-CoA (R00235, EC 6.2.1.1). Catalysed by acetyl-CoA synthetase: acsA (THMIRHAM_10640).
Formate + Tetrahydrofolate <=> 10-Formyltetrahydrofolate. Tetrahydrofolate + Formate + ATP <=> ADP + Orthophosphate + 10-Formyltetrahydrofolate (R00943, EC 6.3.4.3). Catalysed by formate--tetrahydrofolate ligase: fhs (THMIRHAM_00680).
10-Formyltetrahydrofolate <=> 5,10-Methenyltetrahydrofolate. 5,10-Methenyltetrahydrofolate + H2O <=> 10-Formyltetrahydrofolate + H+ (R01655, EC 3.5.4.9). Catalysed by methylenetetrahydrofolate dehydrogenase (NADP+) / methenyltetrahydrofolate cyclohydrolase: folD (THMIRHAM_08510).
5,10-Methenyltetrahydrofolate <=> 5,10-Methylenetetrahydrofolate. 5,10-Methylenetetrahydrofolate + NADP+ <=> 5,10-Methenyltetrahydrofolate + NADPH (R01220, EC 1.5.1.5). Catalysed by methylenetetrahydrofolate dehydrogenase (NADP+) / methenyltetrahydrofolate cyclohydrolase: folD.
5,10-Methylenetetrahydrofolate <=> 5-Methyltetrahydrofolate. 5-Methyltetrahydrofolate + NAD+ <=> 5,10-Methylenetetrahydrofolate + NADH + H+ (R07168, EC 1.5.1.54). Catalysed by methylenetetrahydrofolate reductase (NADH): metF (THMIRHAM_18880).
D-Fructose 6-phosphate <=> D-Fructose 1,6-bisphosphate. ATP + D-Fructose 6-phosphate <=> ADP + D-Fructose 1,6-bisphosphate (R00756, EC 2.7.1.11). Catalysed by ATP-dependent phosphofructokinase / diphosphate-dependent phosphofructokinase: pfp (THMIRHAM_14760).
(S)-Malate <=> Pyruvate + CO2. (S)-Malate + NADP+ <=> Pyruvate + CO2 + NADPH + H+ (R00216, EC 1.1.1.40). Catalysed by malate dehydrogenase (oxaloacetate-decarboxylating)(NADP+): THMIRHAM_20310.
Sulfate <=> Adenylyl sulfate. ATP + Sulfate <=> Diphosphate + Adenylyl sulfate (R00529, EC 2.7.7.4). Catalysed by sulfate adenylyltransferase subunit 1: cysN (THMIRHAM_05440); sulfate adenylyltransferase subunit 2: cysD (THMIRHAM_05420).
Adenylyl sulfate <=> 3'-Phosphoadenylyl sulfate. ATP + Adenylyl sulfate <=> ADP + 3'-Phosphoadenylyl sulfate (R00509, EC 2.7.1.25). Catalysed by adenylylsulfate kinase: cysC (THMIRHAM_05460).
Thiosulfate <=> Sulfate. Thiosulfate + 5 H2O + 8 Ferricytochrome c <=> 2 Sulfate + 8 Ferrocytochrome c + 10 H+ (R10151). Catalysed by L-cysteine S-thiosulfotransferase: soxA (THMIRHAM_16150); L-cysteine S-thiosulfotransferase: THMIRHAM_16120; S-sulfosulfanyl-L-cysteine sulfohydrolase: soxB (THMIRHAM_14130); sulfane dehydrogenase subunit SoxC: soxC (THMIRHAM_01490); sulfur-oxidizing protein SoxY: soxY_1 (THMIRHAM_16130), soxY_2 (THMIRHAM_20260); sulfur-oxidizing protein SoxZ: THMIRHAM_16140, THMIRHAM_20250; S-disulfanyl-L-cysteine oxidoreductase SoxD: THMIRHAM_01500.
Hydrogen sulfide <=> Sulfur. Hydrogen sulfide + 2 Ferricytochrome c <=> Sulfur + 2 Ferrocytochrome c + 2 H+ (R09499, EC 1.8.2.3). Catalysed by sulfide dehydrogenase [flavocytochrome c] flavoprotein chain: fccB-2_1 (THMIRHAM_15750), fccB-2_2 (THMIRHAM_19730), fccB-2_3 (THMIRHAM_19770); cytochrome subunit of sulfide dehydrogenase: THMIRHAM_15740.
(Z)-But-2-ene-1,2,3-tricarboxylate <=> (2S,3R)-3-Hydroxybutane-1,2,3-tricarboxylate. (2S,3R)-3-Hydroxybutane-1,2,3-tricarboxylate <=> (Z)-But-2-ene-1,2,3-tricarboxylate + H2O (R04425, EC 4.2.1.99). Catalysed by aconitate hydratase 2 / 2-methylisocitrate dehydratase: acnB.
(S)-Malate <=> Oxaloacetate. (S)-Malate + Quinone <=> Oxaloacetate + Hydroquinone (R00361, EC 1.1.5.4). Catalysed by malate dehydrogenase (quinone): mqo (THMIRHAM_19380).
Glycolate <=> Glyoxylate. Glycolate + Oxygen <=> Glyoxylate + Hydrogen peroxide (R00475, EC 1.1.3.15). Catalysed by glycolate dehydrogenase FAD-linked subunit: THMIRHAM_00710; glycolate dehydrogenase FAD-binding subunit: glcE (THMIRHAM_00700); glycolate dehydrogenase iron-sulfur subunit: glcF (THMIRHAM_00690).
Glycolate <=> Glyoxylate. Glycolate + Acceptor <=> Glyoxylate + Reduced acceptor (R00476, EC 1.1.99.14). Catalysed by glycolate dehydrogenase FAD-linked subunit: THMIRHAM_00710; glycolate dehydrogenase FAD-binding subunit: glcE; glycolate dehydrogenase iron-sulfur subunit: glcF.
Pyruvate <=> Phosphoenolpyruvate. ATP + Pyruvate <=> ADP + Phosphoenolpyruvate (R00200, EC 2.7.1.40). Catalysed by pyruvate kinase: THMIRHAM_02890.
Pyruvate <=> Acetyl-CoA. Pyruvate + CoA + NAD+ <=> Acetyl-CoA + CO2 + NADH + H+ (R00209, EC 1.2.1.104). Catalysed by pyruvate dehydrogenase E1 component: aceE (THMIRHAM_13170); dihydrolipoyl dehydrogenase: THMIRHAM_07290, lpdA (THMIRHAM_13150); pyruvate dehydrogenase E2 component (dihydrolipoyllysine-residue acetyltransferase): THMIRHAM_13160.
Succinate semialdehyde <=> Succinate. Succinate semialdehyde + NAD+ + H2O <=> Succinate + NADH + H+ (R00713, EC 1.2.1.16). Catalysed by succinate-semialdehyde dehydrogenase / glutarate-semialdehyde dehydrogenase: THMIRHAM_19460.
Succinate semialdehyde <=> Succinate. Succinate semialdehyde + NADP+ + H2O <=> Succinate + NADPH + H+ (R00714, EC 1.2.1.16, 1.2.1.79). Catalysed by succinate-semialdehyde dehydrogenase / glutarate-semialdehyde dehydrogenase: THMIRHAM_19460.
L-Glutamate <=> L-Glutamine. 2 L-Glutamate + NADP+ <=> L-Glutamine + 2-Oxoglutarate + NADPH + H+ (R00114, EC 1.4.1.13). Catalysed by glutamate synthase (NADPH) large chain: gltB; glutamate synthase (NADPH) small chain: gltD.
2-Oxoglutarate <=> Succinyl-CoA. 2-Oxoglutarate + CoA + NAD+ <=> Succinyl-CoA + CO2 + NADH + H+ (R08549, EC 1.2.1.105). Catalysed by dihydrolipoyl dehydrogenase: THMIRHAM_07290, lpdA.
L-Glutamate <=> L-Glutamyl-tRNA(Glu). tRNA(Glu) + L-Glutamate + ATP <=> L-Glutamyl-tRNA(Glu) + Diphosphate + AMP (R05578, EC 6.1.1.17). Catalysed by glutamyl-tRNA synthetase: gltX (THMIRHAM_11620).
L-Glutamyl-tRNA(Glu) <=> (S)-4-Amino-5-oxopentanoate. L-Glutamyl-tRNA(Glu) + NADPH + H+ <=> (S)-4-Amino-5-oxopentanoate + tRNA(Glu) + NADP+ (R04109, EC 1.2.1.70). Catalysed by glutamyl-tRNA reductase: hemA (THMIRHAM_04410).
(S)-4-Amino-5-oxopentanoate <=> 5-Aminolevulinate. 5-Aminolevulinate <=> (S)-4-Amino-5-oxopentanoate (R02272, EC 5.4.3.8). Catalysed by glutamate-1-semialdehyde 2,1-aminomutase: hemL (THMIRHAM_14720).
5-Aminolevulinate <=> Porphobilinogen. 2 5-Aminolevulinate <=> Porphobilinogen + 2 H2O (R00036, EC 4.2.1.24). Catalysed by porphobilinogen synthase: hemB (THMIRHAM_01470).
Porphobilinogen <=> Hydroxymethylbilane. 4 Porphobilinogen + H2O <=> Hydroxymethylbilane + 4 Ammonia (R00084, EC 2.5.1.61). Catalysed by hydroxymethylbilane synthase: hemC (THMIRHAM_01150).
D-Fructose 6-phosphate <=> D-Fructose 1,6-bisphosphate. Diphosphate + D-Fructose 6-phosphate <=> Orthophosphate + D-Fructose 1,6-bisphosphate (R00764, EC 2.7.1.90). Catalysed by ATP-dependent phosphofructokinase / diphosphate-dependent phosphofructokinase: pfp.
D-Ribose 5-phosphate <=> 5-Phospho-alpha-D-ribose 1-diphosphate. ATP + D-Ribose 5-phosphate <=> AMP + 5-Phospho-alpha-D-ribose 1-diphosphate (R01049, EC 2.7.6.1). Catalysed by ribose-phosphate pyrophosphokinase: prs (THMIRHAM_04430).
D-Lysine <=> 6-Amino-2-oxohexanoate. D-Lysine + 2-Oxo acid <=> 6-Amino-2-oxohexanoate + D-Amino acid (R02851, EC 2.6.1.21). Catalysed by D-alanine transaminase: THMIRHAM_06550.
L-Serine <=> O-Acetyl-L-serine. L-Serine + Acetyl-CoA <=> O-Acetyl-L-serine + CoA (R00586, EC 2.3.1.30). Catalysed by serine O-acetyltransferase: cysE (THMIRHAM_16020).
L-Serine <=> 5,10-Methylenetetrahydromethanopterin. L-Serine + 5,6,7,8-Tetrahydromethanopterin <=> 5,10-Methylenetetrahydromethanopterin + Glycine + H2O (R09099, EC 2.1.2.1). Catalysed by glycine hydroxymethyltransferase: glyA1.
2-Phospho-D-glycerate <=> 3-Phospho-D-glycerate (R01518, EC 5.4.2.12). Catalysed by 2,3-bisphosphoglycerate-independent phosphoglycerate mutase: gpmI (THMIRHAM_20170).
alpha-D-Glucose 6-phosphate <=> beta-D-Fructose 6-phosphate (R02740, EC 5.3.1.9). Catalysed by glucose-6-phosphate isomerase: pgi.
L-Aspartate 4-semialdehyde <=> (2S,4S)-4-Hydroxy-2,3,4,5-tetrahydrodipicolinate. L-Aspartate 4-semialdehyde + Pyruvate <=> (2S,4S)-4-Hydroxy-2,3,4,5-tetrahydrodipicolinate + H2O (R10147, EC 4.3.3.7). Catalysed by 4-hydroxy-tetrahydrodipicolinate synthase: dapA (THMIRHAM_14160).
Ammonia <=> L-Glutamine. ATP + L-Glutamate + Ammonia <=> ADP + Orthophosphate + L-Glutamine (R00253, EC 6.3.1.2). Catalysed by glutamine synthetase: THMIRHAM_06200.
3'-Phosphoadenylyl sulfate <=> Adenylyl sulfate. 3'-Phosphoadenylyl sulfate + H2O <=> Adenylyl sulfate + Orthophosphate (R00508, EC 3.1.3.7). Catalysed by 3'(2'), 5'-bisphosphate nucleotidase: cysQ (THMIRHAM_05470), THMIRHAM_18340.
O-Succinyl-L-homoserine + Hydrogen sulfide <=> L-Homocysteine + Succinate (R01288, EC 2.5.1.-). Catalysed by O-succinylhomoserine sulfhydrylase: metZ (THMIRHAM_15100).
Hydrogen sulfide <=> Polysulfide. n Hydrogen sulfide + n Quinone <=> Polysulfide + n Hydroquinone (R10152, EC 1.8.5.4). Catalysed by sulfide:quinone oxidoreductase: THMIRHAM_09610, sqr (THMIRHAM_11030).
S-Sulfanylglutathione <=> Sulfite. S-Sulfanylglutathione + Oxygen + H2O <=> Glutathione + Sulfite (R08678, EC 1.13.11.18). Catalysed by sulfur dioxygenase: THMIRHAM_13510.
Thiosulfate <=> Sulfite. Thiosulfate + Cyanide ion <=> Sulfite + Thiocyanate (R01931, EC 2.8.1.1). Catalysed by thiosulfate/3-mercaptopyruvate sulfurtransferase: THMIRHAM_06090; thiosulfate sulfurtransferase: THMIRHAM_13670.
D-Glucose 1-phosphate <=> UDP-glucose. UTP + D-Glucose 1-phosphate <=> Diphosphate + UDP-glucose (R00289, EC 2.7.7.9). Catalysed by UTP--glucose-1-phosphate uridylyltransferase: galU (THMIRHAM_05080).
UDP-glucose <=> UDP-glucuronate. UDP-glucose + H2O + 2 NAD+ <=> UDP-glucuronate + 2 NADH + 2 H+ (R00286, EC 1.1.1.22). Catalysed by UDPglucose 6-dehydrogenase: THMIRHAM_05060.
O-Phospho-L-serine <=> L-Serine. O-Phospho-L-serine + H2O <=> L-Serine + Orthophosphate (R00582, EC 3.1.3.3). Catalysed by phosphoserine phosphatase: serB (THMIRHAM_06770).
(R)-Lactate <=> Pyruvate. (R)-Lactate + NAD+ <=> Pyruvate + NADH + H+ (R00704, EC 1.1.1.28). Catalysed by D-lactate dehydrogenase: ldhA (THMIRHAM_20340).
D-Fructose 1-phosphate <=> Glycerone phosphate. D-Fructose 1-phosphate <=> Glycerone phosphate + D-Glyceraldehyde (R02568, EC 4.1.2.13). Catalysed by fructose-bisphosphate aldolase, class II: fba.
D-Glucose 1-phosphate <=> alpha-D-Glucose 6-phosphate (R00959, EC 5.4.2.2). Catalysed by phosphoglucomutase: pgm (THMIRHAM_20460); phosphomannomutase / phosphoglucomutase: xanA (THMIRHAM_05050).
Pyridoxamine <=> Pyridoxal. Pyridoxamine + H2O + Oxygen <=> Pyridoxal + Ammonia + Hydrogen peroxide (R01710, EC 1.4.3.5). Catalysed by pyridoxamine 5'-phosphate oxidase: pdxH_1 (THMIRHAM_04270), pdxH_2 (THMIRHAM_21270).
Pyridoxine <=> Pyridoxal. Pyridoxine + Oxygen <=> Pyridoxal + Hydrogen peroxide (R01711, EC 1.4.3.5). Catalysed by pyridoxamine 5'-phosphate oxidase: pdxH_1, pdxH_2.
L-Homoserine <=> O-Phospho-L-homoserine. ATP + L-Homoserine <=> ADP + O-Phospho-L-homoserine (R01771, EC 2.7.1.39). Catalysed by homoserine kinase type II: thrB (THMIRHAM_00170).
O-Phospho-L-homoserine <=> L-Threonine. O-Phospho-L-homoserine + H2O <=> L-Threonine + Orthophosphate (R01466, EC 4.2.3.1). Catalysed by threonine synthase: thrC (THMIRHAM_11900).
L-Homoserine <=> L-Aspartate 4-semialdehyde. L-Homoserine + NAD+ <=> L-Aspartate 4-semialdehyde + NADH + H+ (R01773, EC 1.1.1.3). Catalysed by homoserine dehydrogenase: hom (THMIRHAM_11920).
L-Homoserine <=> L-Aspartate 4-semialdehyde. L-Homoserine + NADP+ <=> L-Aspartate 4-semialdehyde + NADPH + H+ (R01775, EC 1.1.1.3). Catalysed by homoserine dehydrogenase: hom.
L-Homoserine <=> O-Succinyl-L-homoserine. Succinyl-CoA + L-Homoserine <=> CoA + O-Succinyl-L-homoserine (R01777, EC 2.3.1.46). Catalysed by homoserine O-acetyltransferase/O-succinyltransferase: metX (THMIRHAM_19080).
N-Succinyl-LL-2,6-diaminoheptanedioate <=> LL-2,6-Diaminoheptanedioate. N-Succinyl-LL-2,6-diaminoheptanedioate + H2O <=> Succinate + LL-2,6-Diaminoheptanedioate (R02734, EC 3.5.1.18). Catalysed by succinyl-diaminopimelate desuccinylase: dapE (THMIRHAM_12340).
LL-2,6-Diaminoheptanedioate <=> meso-2,6-Diaminoheptanedioate (R02735, EC 5.1.1.7). Catalysed by diaminopimelate epimerase: dapF (THMIRHAM_04540).
meso-2,6-Diaminoheptanedioate <=> L-Lysine. meso-2,6-Diaminoheptanedioate <=> L-Lysine + CO2 (R00451, EC 4.1.1.20). Catalysed by diaminopimelate decarboxylase: lysA (THMIRHAM_19190).
O-Phospho-L-serine <=> 3-Phosphonooxypyruvate. O-Phospho-L-serine + 2-Oxoglutarate <=> 3-Phosphonooxypyruvate + L-Glutamate (R04173, EC 2.6.1.52). Catalysed by phosphoserine aminotransferase: serC (THMIRHAM_11310).
2,3,4,5-Tetrahydrodipicolinate <=> (2S,4S)-4-Hydroxy-2,3,4,5-tetrahydrodipicolinate. 2,3,4,5-Tetrahydrodipicolinate + NAD+ + H2O <=> (2S,4S)-4-Hydroxy-2,3,4,5-tetrahydrodipicolinate + NADH + H+ (R04198, EC 1.17.1.8). Catalysed by 4-hydroxy-tetrahydrodipicolinate reductase: dapB (THMIRHAM_09030).
2,3,4,5-Tetrahydrodipicolinate <=> (2S,4S)-4-Hydroxy-2,3,4,5-tetrahydrodipicolinate. 2,3,4,5-Tetrahydrodipicolinate + NADP+ + H2O <=> (2S,4S)-4-Hydroxy-2,3,4,5-tetrahydrodipicolinate + NADPH + H+ (R04199, EC 1.17.1.8). Catalysed by 4-hydroxy-tetrahydrodipicolinate reductase: dapB.
2,3,4,5-Tetrahydrodipicolinate <=> N-Succinyl-2-L-amino-6-oxoheptanedioate. Succinyl-CoA + 2,3,4,5-Tetrahydrodipicolinate + H2O <=> CoA + N-Succinyl-2-L-amino-6-oxoheptanedioate (R04365, EC 2.3.1.117). Catalysed by 2,3,4,5-tetrahydropyridine-2,6-dicarboxylate N-succinyltransferase: dapD (THMIRHAM_12320).
N-Succinyl-LL-2,6-diaminoheptanedioate <=> N-Succinyl-2-L-amino-6-oxoheptanedioate. N-Succinyl-LL-2,6-diaminoheptanedioate + 2-Oxoglutarate <=> N-Succinyl-2-L-amino-6-oxoheptanedioate + L-Glutamate (R04475, EC 2.6.1.17). Catalysed by acetylornithine/N-succinyldiaminopimelate aminotransferase: argD (THMIRHAM_17440).
Urea-1-carboxylate <=> CO2. Urea-1-carboxylate + H2O <=> 2 CO2 + 2 Ammonia (R00005, EC 3.5.1.54). Catalysed by allophanate hydrolase: THMIRHAM_08570.
Trinitrotoluene <=> 4-Hydroxylamino-2,6-dinitrotoluene. Trinitrotoluene + 2 NADPH + 2 H+ <=> 4-Hydroxylamino-2,6-dinitrotoluene + 2 NADP+ + H2O (R08014, EC 1.-.-.-). Catalysed by N-ethylmaleimide reductase: THMIRHAM_12830.
Trinitrotoluene <=> 4-Hydroxylamino-2,6-dinitrotoluene. Trinitrotoluene + 2 NADH + 2 H+ <=> 4-Hydroxylamino-2,6-dinitrotoluene + 2 NAD+ + H2O (R08017, EC 1.-.-.-). Catalysed by N-ethylmaleimide reductase: THMIRHAM_12830.
Trinitrotoluene <=> 2-Hydroxylamino-4,6-dinitrotoluene. Trinitrotoluene + 2 NADH + 2 H+ <=> 2-Hydroxylamino-4,6-dinitrotoluene + 2 NAD+ + H2O (R08042, EC 1.-.-.-). Catalysed by N-ethylmaleimide reductase: THMIRHAM_12830.
Oxamate <=> Ammonia + Oxalate. Oxamate + H2O <=> Oxalate + Ammonia (R11617, EC 3.5.1.126). Catalysed by oxamate amidohydrolase: THMIRHAM_21290.
Guanidine <=> Carboxyguanidine. ATP + Guanidine + HCO3- <=> ADP + Orthophosphate + Carboxyguanidine (R13626, EC 6.3.4.26). Catalysed by urea/guanidine carboxylase: THMIRHAM_08580.

## Modules complete in this genome
Ectoine biosynthesis, aspartate => ectoine (M00033)
Sulfur oxidation, SOX system, thiosulfate => sulfate (M00595)
Sulfide oxidation, sulfide => sulfur (M00985)
